Biosynthesis of secondary metabolites - Paraburkholderia megapolitana (part 3 of 3)
KEGG pathway pmeg01110
Organism: Paraburkholderia megapolitana (Prokaryotes > Bacteria > Betaproteobacteria > Paraburkholderia)
Projected from a reference pathway through KEGG orthologs, so not all of it need apply to this organism.

[Further reactions]
L-Glutamate 5-semialdehyde <=> L-Glutamyl 5-phosphate. L-Glutamate 5-semialdehyde + Orthophosphate + NADP+ <=> L-Glutamyl 5-phosphate + NADPH + H+ (R03313, EC 1.2.1.41). Catalysed by glutamate-5-semialdehyde dehydrogenase: FNZ07_15955.
N-Acetyl-L-glutamate 5-semialdehyde <=> N-Acetyl-L-glutamate 5-phosphate. N-Acetyl-L-glutamate 5-semialdehyde + Orthophosphate + NADP+ <=> N-Acetyl-L-glutamate 5-phosphate + NADPH + H+ (R03443, EC 1.2.1.38). Catalysed by N-acetyl-gamma-glutamyl-phosphate reductase: argC (FNZ07_32140), argC (FNZ07_32850).
S-Adenosylmethioninamine + Putrescine <=> Spermidine. S-Adenosylmethioninamine + Putrescine <=> 5'-Methylthioadenosine + Spermidine (R01920, EC 2.5.1.16). Catalysed by spermidine synthase: speE (FNZ07_15900).
L-Ornithine <=> L-Proline. L-Ornithine <=> L-Proline + Ammonia (R00671, EC 4.3.1.12). Catalysed by ornithine cyclodeaminase: FNZ07_03115, FNZ07_12515.
sn-Glycerol 3-phosphate <=> Glycerone phosphate. sn-Glycerol 3-phosphate + NAD+ <=> Glycerone phosphate + NADH + H+ (R00842, EC 1.1.1.94). Catalysed by glycerol-3-phosphate dehydrogenase (NAD(P)+): FNZ07_15280.
sn-Glycerol 3-phosphate <=> Glycerone phosphate. sn-Glycerol 3-phosphate + NADP+ <=> Glycerone phosphate + NADPH + H+ (R00844, EC 1.1.1.94). Catalysed by glycerol-3-phosphate dehydrogenase (NAD(P)+): FNZ07_15280.
sn-Glycerol 3-phosphate <=> Glycerone phosphate. sn-Glycerol 3-phosphate + FAD <=> Glycerone phosphate + FADH2 (R00848, EC 1.1.5.3). Catalysed by glycerol-3-phosphate dehydrogenase: FNZ07_30345; glycerol-3-phosphate dehydrogenase subunit C: FNZ07_04755.
sn-Glycerol 3-phosphate <=> 1-Acyl-sn-glycerol 3-phosphate. Acyl phosphate + sn-Glycerol 3-phosphate <=> 1-Acyl-sn-glycerol 3-phosphate + Orthophosphate (R12241, EC 2.3.1.275). Catalysed by acyl phosphate:glycerol-3-phosphate acyltransferase: plsY (FNZ07_29660).
D-Ribulose 5-phosphate <=> D-Xylulose 5-phosphate (R01529, EC 5.1.3.1). Catalysed by ribulose-phosphate 3-epimerase: FNZ07_31025.
2-Polyprenyl-6-methoxyphenol <=> 2-Polyprenyl-6-methoxy-1,4-benzoquinone. 2-Polyprenyl-6-methoxyphenol + Oxygen <=> 2-Polyprenyl-6-methoxy-1,4-benzoquinone + H2O (R08773, EC 1.14.13.-). Catalysed by 2-octaprenyl-6-methoxyphenol hydroxylase: FNZ07_16120.
2-Polyprenyl-6-methoxy-1,4-benzoquinone <=> 2-Polyprenyl-3-methyl-6-methoxy-1,4-benzoquinone. 2-Polyprenyl-6-methoxy-1,4-benzoquinone + S-Adenosyl-L-methionine <=> 2-Polyprenyl-3-methyl-6-methoxy-1,4-benzoquinone + S-Adenosyl-L-homocysteine (R08774). Catalysed by demethylmenaquinone methyltransferase / 2-methoxy-6-polyprenyl-1,4-benzoquinol methylase: ubiE.
2-Polyprenyl-3-methyl-6-methoxy-1,4-benzoquinone <=> 2-Polyprenyl-3-methyl-5-hydroxy-6-methoxy-1,4-benzoquinone. 2-Polyprenyl-3-methyl-6-methoxy-1,4-benzoquinone + Reduced acceptor + Oxygen <=> 2-Polyprenyl-3-methyl-5-hydroxy-6-methoxy-1,4-benzoquinone + Acceptor + H2O (R08775, EC 1.14.13.-). Catalysed by 3-demethoxyubiquinol 3-hydroxylase: FNZ07_07215, coq7.
D-Fructose 1,6-bisphosphate <=> Glycerone phosphate + D-Glyceraldehyde 3-phosphate (R01068, EC 4.1.2.13). Catalysed by fructose-bisphosphate aldolase, class I: FNZ07_00945; fructose-bisphosphate aldolase, class II: FNZ07_29970.
D-Glyceraldehyde 3-phosphate <=> Glycerone phosphate (R01015, EC 5.3.1.1). Catalysed by triosephosphate isomerase (TIM): FNZ07_19765.
D-Glyceraldehyde 3-phosphate <=> 3-Phospho-D-glyceroyl phosphate. D-Glyceraldehyde 3-phosphate + Orthophosphate + NAD+ <=> 3-Phospho-D-glyceroyl phosphate + NADH + H+ (R01061, EC 1.2.1.12). Catalysed by glyceraldehyde 3-phosphate dehydrogenase (phosphorylating): gap (FNZ07_15910).
D-Glyceraldehyde 3-phosphate + D-Fructose 6-phosphate <=> D-Erythrose 4-phosphate + D-Xylulose 5-phosphate. D-Fructose 6-phosphate + D-Glyceraldehyde 3-phosphate <=> D-Erythrose 4-phosphate + D-Xylulose 5-phosphate (R01067, EC 2.2.1.1). Catalysed by transketolase: tkt (FNZ07_09825), tkt (FNZ07_15905).
D-Glyceraldehyde 3-phosphate + Sedoheptulose 7-phosphate <=> D-Xylulose 5-phosphate + D-Ribose 5-phosphate. Sedoheptulose 7-phosphate + D-Glyceraldehyde 3-phosphate <=> D-Ribose 5-phosphate + D-Xylulose 5-phosphate (R01641, EC 2.2.1.1). Catalysed by transketolase: tkt.
D-Ribose 5-phosphate <=> 5-Phospho-alpha-D-ribose 1-diphosphate. ATP + D-Ribose 5-phosphate <=> AMP + 5-Phospho-alpha-D-ribose 1-diphosphate (R01049, EC 2.7.6.1). Catalysed by ribose-phosphate pyrophosphokinase: FNZ07_15540.
D-Ribose 5-phosphate <=> D-Ribulose 5-phosphate (R01056, EC 5.3.1.6). Catalysed by ribose 5-phosphate isomerase A: rpiA (FNZ07_21705).
D-Glyceraldehyde 3-phosphate + Sedoheptulose 7-phosphate <=> D-Erythrose 4-phosphate + D-Fructose 6-phosphate. Sedoheptulose 7-phosphate + D-Glyceraldehyde 3-phosphate <=> D-Erythrose 4-phosphate + D-Fructose 6-phosphate (R08575, EC 2.2.1.2). Catalysed by transaldolase: tal (FNZ07_19240).
D-Fructose 6-phosphate <=> D-Fructose 1,6-bisphosphate. D-Fructose 1,6-bisphosphate + H2O <=> D-Fructose 6-phosphate + Orthophosphate (R00762, EC 3.1.3.11). Catalysed by fructose-1,6-bisphosphatase I: FNZ07_28255.
L-2-Aminoadipate <=> 2-Oxoadipate. L-2-Aminoadipate + 2-Oxoglutarate <=> 2-Oxoadipate + L-Glutamate (R01939, EC 2.6.1.39). Catalysed by 2-aminoadipate transaminase: FNZ07_06870, FNZ07_19165.
2-Oxoadipate <=> Glutaryl-CoA. 2-Oxoadipate + CoA + NAD+ <=> Glutaryl-CoA + CO2 + NADH + H+ (R01933, EC 1.2.1.-). Catalysed by dihydrolipoyl dehydrogenase: lpdA; 2-oxoglutarate dehydrogenase E2 component (dihydrolipoamide succinyltransferase): odhB.
Glutaryl-CoA <=> Crotonoyl-CoA. Glutaryl-CoA + Electron-transferring flavoprotein <=> Crotonoyl-CoA + Reduced electron-transferring flavoprotein + CO2 (R02488, EC 1.3.8.6). Catalysed by glutaryl-CoA dehydrogenase: FNZ07_16660.
Indole <=> L-Tryptophan. L-Serine + Indole <=> L-Tryptophan + H2O (R00674, EC 4.2.1.20). Catalysed by tryptophan synthase alpha chain: FNZ07_06135; tryptophan synthase beta chain: trpB.
L-Arginine <=> Urea + L-Ornithine. L-Arginine + H2O <=> L-Ornithine + Urea (R00551, EC 3.5.3.1). Catalysed by arginase: FNZ07_00140.
Urea <=> Urea-1-carboxylate. ATP + Urea + HCO3- <=> ADP + Orthophosphate + Urea-1-carboxylate (R00774, EC 6.3.4.6). Catalysed by urea/guanidine carboxylase: uca (FNZ07_06610), FNZ07_17095.
Urea-1-carboxylate <=> CO2. Urea-1-carboxylate + H2O <=> 2 CO2 + 2 Ammonia (R00005, EC 3.5.1.54). Catalysed by allophanate hydrolase: atzF (FNZ07_17710).
L-Arginine <=> Agmatine. L-Arginine <=> Agmatine + CO2 (R00566, EC 4.1.1.19). Catalysed by arginine decarboxylase: FNZ07_18790.
Agmatine <=> Putrescine. Agmatine + H2O <=> Putrescine + Urea (R01157, EC 3.5.3.11). Catalysed by agmatinase: speB (FNZ07_01295).
Agmatine <=> N-Carbamoylputrescine. Agmatine + H2O <=> N-Carbamoylputrescine + Ammonia (R01416, EC 3.5.3.12). Catalysed by agmatine deiminase: FNZ07_05070, FNZ07_05085, FNZ07_05090.
Prephenate <=> 3-(4-Hydroxyphenyl)pyruvate. Prephenate + NAD+ <=> 3-(4-Hydroxyphenyl)pyruvate + CO2 + NADH + H+ (R01728, EC 1.3.1.12). Catalysed by prephenate dehydrogenase: FNZ07_27980.
Isocitrate <=> Oxalosuccinate. Isocitrate + NADP+ <=> Oxalosuccinate + NADPH + H+ (R01899, EC 1.1.1.42). Catalysed by isocitrate dehydrogenase: FNZ07_29420.
Oxalosuccinate <=> 2-Oxoglutarate. Oxalosuccinate <=> 2-Oxoglutarate + CO2 (R00268, EC 1.1.1.42). Catalysed by isocitrate dehydrogenase: FNZ07_29420.
(S)-Malate <=> Fumarate. (S)-Malate <=> Fumarate + H2O (R01082, EC 4.2.1.2). Catalysed by fumarate hydratase, class I: FNZ07_20140; fumarate hydratase, class II: fumC (FNZ07_27715).
D-Glucose 1-phosphate <=> alpha-D-Glucose 6-phosphate (R00959, EC 5.4.2.2). Catalysed by phosphomannomutase / phosphoglucomutase: FNZ07_18395.
alpha-D-Glucose 6-phosphate <=> beta-D-Glucose 6-phosphate (R02739, EC 5.3.1.9). Catalysed by glucose-6-phosphate isomerase: FNZ07_22680.
beta-D-Glucose 6-phosphate <=> D-Glucono-1,5-lactone 6-phosphate. beta-D-Glucose 6-phosphate + NADP+ <=> D-Glucono-1,5-lactone 6-phosphate + NADPH + H+ (R02736, EC 1.1.1.363, 1.1.1.49). Catalysed by glucose-6-phosphate 1-dehydrogenase: FNZ07_05370, zwf (FNZ07_10025), zwf (FNZ07_28645).
D-Glucono-1,5-lactone 6-phosphate <=> 6-Phospho-D-gluconate. D-Glucono-1,5-lactone 6-phosphate + H2O <=> 6-Phospho-D-gluconate (R02035, EC 3.1.1.31). Catalysed by 6-phosphogluconolactonase: pgl (FNZ07_28650); 6-phosphogluconolactonase: FNZ07_19310.
6-Phospho-D-gluconate <=> D-Ribulose 5-phosphate. 6-Phospho-D-gluconate + NADP+ <=> D-Ribulose 5-phosphate + CO2 + NADPH + H+ (R01528, EC 1.1.1.44). Catalysed by 6-phosphogluconate dehydrogenase: gndA (FNZ07_02270), gnd (FNZ07_09830).
6-Phospho-D-gluconate <=> D-Ribulose 5-phosphate. 6-Phospho-D-gluconate + NAD+ <=> D-Ribulose 5-phosphate + CO2 + NADH + H+ (R10221, EC 1.1.1.343). Catalysed by 6-phosphogluconate dehydrogenase: gndA, gnd.
beta-D-Glucose 6-phosphate <=> D-Glucono-1,5-lactone 6-phosphate. beta-D-Glucose 6-phosphate + NAD+ <=> D-Glucono-1,5-lactone 6-phosphate + NADH + H+ (R10907, EC 1.1.1.363). Catalysed by glucose-6-phosphate 1-dehydrogenase: FNZ07_05370, zwf.
alpha-D-Glucose 6-phosphate <=> beta-D-Fructose 6-phosphate (R02740, EC 5.3.1.9). Catalysed by glucose-6-phosphate isomerase: FNZ07_22680.
alpha-D-Glucose 6-phosphate <=> D-Fructose 6-phosphate (R13199, EC 5.3.1.9). Catalysed by glucose-6-phosphate isomerase: FNZ07_22680.
D-Glucose 1-phosphate <=> D-Glucose 6-phosphate (R08639, EC 5.4.2.2). Catalysed by phosphomannomutase / phosphoglucomutase: FNZ07_18395.
D-Glucose 6-phosphate <=> D-Glucose. ATP + D-Glucose <=> ADP + D-Glucose 6-phosphate (R00299, EC 2.7.1.2). Catalysed by glucokinase: FNZ07_28655.
D-Glucose <=> D-Glucono-1,5-lactone. D-Glucose + Quinone <=> D-Glucono-1,5-lactone + Hydroquinone (R00305, EC 1.1.5.9). Catalysed by glucose dehydrogenase: FNZ07_06300.
D-Glucono-1,5-lactone <=> D-Gluconic acid. D-Glucono-1,5-lactone + H2O <=> D-Gluconic acid (R01519, EC 3.1.1.17). Catalysed by gluconolactonase: FNZ07_07550, FNZ07_16485.
D-Gluconic acid <=> 6-Phospho-D-gluconate. ATP + D-Gluconic acid <=> ADP + 6-Phospho-D-gluconate (R01737, EC 2.7.1.12). Catalysed by gluconokinase: FNZ07_15985.
D-Glucose <=> D-Glucono-1,5-lactone. D-Glucose + Ubiquinone <=> D-Glucono-1,5-lactone + Ubiquinol (R06620, EC 1.1.5.2). Catalysed by quinoprotein glucose dehydrogenase: FNZ07_03615.
D-Glucose 6-phosphate <=> D-Fructose 6-phosphate (R00771, EC 5.3.1.9). Catalysed by glucose-6-phosphate isomerase: FNZ07_22680.
1D-myo-Inositol 3-phosphate <=> myo-Inositol. 1D-myo-Inositol 3-phosphate + H2O <=> myo-Inositol + Orthophosphate (R01187, EC 3.1.3.25). Catalysed by myo-inositol-1(or 4)-monophosphatase: FNZ07_25045.
myo-Inositol <=> 2,4,6/3,5-Pentahydroxycyclohexanone. myo-Inositol + NAD+ <=> 2,4,6/3,5-Pentahydroxycyclohexanone + NADH + H+ (R01183, EC 1.1.1.18). Catalysed by myo-inositol 2-dehydrogenase / D-chiro-inositol 1-dehydrogenase: FNZ07_26150, iolG (FNZ07_26155).
Starch <=> D-Glucose 1-phosphate. Starch + Orthophosphate <=> Amylose + D-Glucose 1-phosphate (R02111, EC 2.4.1.1). Catalysed by glycogen phosphorylase: FNZ07_02230; 4-alpha-glucanotransferase: malQ (FNZ07_06260).
Starch <=> Maltose + Dextrin. Starch <=> Dextrin + Maltose (R02112, EC 3.2.1.1). Catalysed by maltose alpha-D-glucosyltransferase / alpha-amylase: treS (FNZ07_06280).
Maltodextrin <=> Maltose. Maltodextrin + H2O <=> Maltose (R11262, EC 3.2.1.1). Catalysed by maltose alpha-D-glucosyltransferase / alpha-amylase: treS.
L-Homoserine <=> O-Succinyl-L-homoserine. Succinyl-CoA + L-Homoserine <=> CoA + O-Succinyl-L-homoserine (R01777, EC 2.3.1.46). Catalysed by homoserine O-acetyltransferase/O-succinyltransferase: FNZ07_04690, FNZ07_13990.
Succinate <=> Succinyl-CoA. ATP + Succinate + CoA <=> ADP + Orthophosphate + Succinyl-CoA (R00405, EC 6.2.1.5). Catalysed by succinyl-CoA synthetase alpha subunit: sucD (FNZ07_30050); succinyl-CoA synthetase beta subunit: sucC (FNZ07_30055).
Succinate <=> Fumarate. Quinone + Succinate <=> Hydroquinone + Fumarate (R02164, EC 1.3.5.1). Catalysed by succinate dehydrogenase flavoprotein subunit: FNZ07_06050; succinate dehydrogenase iron-sulfur subunit: FNZ07_06055; succinate dehydrogenase cytochrome b subunit: sdhC (FNZ07_06040); succinate dehydrogenase membrane anchor subunit: sdhD (FNZ07_06045).
L-Threonine <=> Glycine. L-Threonine <=> Glycine + Acetaldehyde (R00751, EC 4.1.2.48). Catalysed by threonine aldolase: ltaE (FNZ07_02245).
L-Threonine <=> 2-Oxobutanoate. L-Threonine <=> 2-Oxobutanoate + Ammonia (R00996, EC 4.3.1.19). Catalysed by threonine dehydratase: FNZ07_05510, FNZ07_22435, ilvA; L-serine/L-threonine ammonia-lyase: FNZ07_21170.
beta-Citronellol <=> (R)-(+)-Citronellal. beta-Citronellol + NAD+ <=> (R)-(+)-Citronellal + NADH + H+ (R10125, EC 1.1.1.-). Catalysed by citronellol/citronellal dehydrogenase: FNZ07_28835; citronellol/citronellal dehydrogenase: FNZ07_28840.
Penicillin <=> 6-Aminopenicillanate. Penicillin + H2O <=> Carboxylate + 6-Aminopenicillanate (R02170, EC 3.5.1.11). Catalysed by penicillin G amidase: FNZ07_15285, FNZ07_20350, FNZ07_21615.
Penicillin <=> Penicilloic acid. Penicillin + H2O <=> Penicilloic acid (R06363, EC 3.5.2.6). Catalysed by beta-lactamase class A: bla (FNZ07_21845).
Fe-coproporphyrin III <=> Coproporphyrin III. Fe-coproporphyrin III + 2 H+ <=> Coproporphyrin III + Fe2+ (R11329, EC 4.99.1.9). Catalysed by protoporphyrin/coproporphyrin ferrochelatase: FNZ07_16350.
Aminofructose 6-phosphate <=> Iminoerythrose 4-phosphate. Aminofructose 6-phosphate + D-Ribose 5-phosphate <=> Iminoerythrose 4-phosphate + Sedoheptulose 7-phosphate (R06590, EC 2.2.1.1). Catalysed by transketolase: tkt.
AMP <=> ADP. ATP + AMP <=> 2 ADP (R00127, EC 2.7.4.3). Catalysed by adenylate kinase: FNZ07_29615.
IMP <=> 1-(5'-Phosphoribosyl)-5-formamido-4-imidazolecarboxamide. IMP + H2O <=> 1-(5'-Phosphoribosyl)-5-formamido-4-imidazolecarboxamide (R01127, EC 3.5.4.10). Catalysed by phosphoribosylaminoimidazolecarboxamide formyltransferase / IMP cyclohydrolase: purH (FNZ07_16105).
IMP <=> Xanthosine 5'-phosphate. IMP + NAD+ + H2O <=> Xanthosine 5'-phosphate + NADH + H+ (R01130, EC 1.1.1.205). Catalysed by IMP dehydrogenase: guaB (FNZ07_24605).
Xanthosine 5'-phosphate <=> Xanthine. Xanthosine 5'-phosphate + Diphosphate <=> Xanthine + 5-Phospho-alpha-D-ribose 1-diphosphate (R02142, EC 2.4.2.8). Catalysed by hypoxanthine phosphoribosyltransferase: FNZ07_30730.
Xanthosine 5'-phosphate <=> Xanthosine. Xanthosine 5'-phosphate + H2O <=> Xanthosine + Orthophosphate (R02719, EC 3.1.3.5). Catalysed by 5'-nucleotidase: FNZ07_30605; 5'/3'-nucleotidase: surE (FNZ07_22280).
Xanthosine <=> Xanthine. Xanthosine + H2O <=> Xanthine + D-Ribose (R02143, EC 3.2.2.1). Catalysed by purine nucleosidase: FNZ07_10215, FNZ07_17155.
L-Asparagine <=> L-Aspartate. L-Asparagine + H2O <=> L-Aspartate + Ammonia (R00485, EC 3.5.1.1). Catalysed by L-asparaginase: FNZ07_03225, FNZ07_22030.
Sulfate <=> Adenylyl sulfate. ATP + Sulfate <=> Diphosphate + Adenylyl sulfate (R00529, EC 2.7.7.4). Catalysed by sulfate adenylyltransferase subunit 1: FNZ07_18580; sulfate adenylyltransferase subunit 2: cysD (FNZ07_18575).
L-Asparagine <=> L-Aspartate. ATP + L-Aspartate + L-Glutamine + H2O <=> AMP + Diphosphate + L-Asparagine + L-Glutamate (R00578, EC 6.3.5.4). Catalysed by asparagine synthase (glutamine-hydrolysing): FNZ07_04185.
N-Acetylornithine <=> L-Ornithine. N-Acetylornithine + H2O <=> Acetate + L-Ornithine (R00669, EC 3.5.1.16). Catalysed by acetylornithine deacetylase: argE (FNZ07_22440).
Ethanol <=> Acetaldehyde. Ethanol + NADP+ <=> Acetaldehyde + NADPH + H+ (R00746, EC 1.1.1.2). Catalysed by alcohol dehydrogenase (NADP+): FNZ07_20325; alcohol dehydrogenase (NADP+): FNZ07_10225.
Ethanol <=> Acetaldehyde. Ethanol + NAD+ <=> Acetaldehyde + NADH + H+ (R00754, EC 1.1.1.1). Catalysed by alcohol dehydrogenase: FNZ07_08580; S-(hydroxymethyl)glutathione dehydrogenase / alcohol dehydrogenase: FNZ07_29865.
5-Phosphoribosylamine <=> 5-Phospho-alpha-D-ribose 1-diphosphate. 5-Phosphoribosylamine + Diphosphate + L-Glutamate <=> L-Glutamine + 5-Phospho-alpha-D-ribose 1-diphosphate + H2O (R01072, EC 2.4.2.14). Catalysed by amidophosphoribosyltransferase: purF (FNZ07_06205).
L-Leucine <=> 4-Methyl-2-oxopentanoate. L-Leucine + H2O + NAD+ <=> 4-Methyl-2-oxopentanoate + Ammonia + NADH + H+ (R01088, EC 1.4.1.9). Catalysed by leucine dehydrogenase: FNZ07_06550.
L-Leucine <=> 4-Methyl-2-oxopentanoate. L-Leucine + 2-Oxoglutarate <=> 4-Methyl-2-oxopentanoate + L-Glutamate (R01090, EC 2.6.1.42). Catalysed by branched-chain amino acid aminotransferase: FNZ07_29995.
Butanoyl-CoA <=> Crotonoyl-CoA. Butanoyl-CoA + NAD+ <=> Crotonoyl-CoA + NADH + H+ (R01171, EC 1.3.1.44). Catalysed by enoyl-[acyl-carrier protein] reductase / trans-2-enoyl-CoA reductase (NAD+): FNZ07_03875.
Butanoyl-CoA <=> Crotonoyl-CoA. Butanoyl-CoA + FAD <=> FADH2 + Crotonoyl-CoA (R01175, EC 1.3.8.7). Catalysed by acyl-CoA dehydrogenase: FNZ07_03650, FNZ07_05310, FNZ07_19915, FNZ07_21770, FNZ07_28845, FNZ07_30155.
Phenyllactate <=> Phenylpyruvate. Phenyllactate + NAD+ <=> Phenylpyruvate + NADH + H+ (R01370, EC 1.1.1.237). Catalysed by hydroxycarboxylate dehydrogenase B: FNZ07_00650.
Phenyllactate <=> Phenylpyruvate. Phenyllactate + NADP+ <=> Phenylpyruvate + NADPH + H+ (R01371, EC 1.1.1.237). Catalysed by hydroxycarboxylate dehydrogenase B: FNZ07_00650.
alpha-D-Glucose <=> beta-D-Glucose (R01602, EC 5.1.3.3). Catalysed by aldose 1-epimerase: FNZ07_14220, FNZ07_15845, FNZ07_23710.
beta-D-Glucose <=> beta-D-Glucose 6-phosphate. ATP + beta-D-Glucose <=> ADP + beta-D-Glucose 6-phosphate (R01600, EC 2.7.1.2). Catalysed by glucokinase: FNZ07_28655.
beta-D-Glucose <=> beta-D-Glucose 6-phosphate. Polyphosphate + beta-D-Glucose <=> Polyphosphate + beta-D-Glucose 6-phosphate (R02187, EC 2.7.1.63). Catalysed by polyphosphate glucokinase: FNZ07_05375.
Apo-[acyl-carrier protein] <=> Acyl-carrier protein. CoA + Apo-[acyl-carrier protein] <=> Adenosine 3',5'-bisphosphate + Acyl-carrier protein (R01625, EC 2.7.8.7). Catalysed by holo-[acyl-carrier protein] synthase: FNZ07_27435.
alpha-D-Glucose <=> alpha-D-Glucose 6-phosphate. ATP + alpha-D-Glucose <=> ADP + alpha-D-Glucose 6-phosphate (R01786, EC 2.7.1.2). Catalysed by glucokinase: FNZ07_28655.
alpha-D-Glucose <=> alpha-D-Glucose 6-phosphate. Polyphosphate + alpha-D-Glucose <=> Polyphosphate + alpha-D-Glucose 6-phosphate (R02189, EC 2.7.1.63). Catalysed by polyphosphate glucokinase: FNZ07_05375.
N-Acetylornithine <=> N-Acetyl-L-glutamate 5-semialdehyde. N-Acetylornithine + 2-Oxoglutarate <=> N-Acetyl-L-glutamate 5-semialdehyde + L-Glutamate (R02283, EC 2.6.1.11). Catalysed by acetylornithine/N-succinyldiaminopimelate aminotransferase: FNZ07_29265.
Prunasin <=> Mandelonitrile. Prunasin + H2O <=> Mandelonitrile + D-Glucose (R02558, EC 3.2.1.21). Catalysed by beta-glucosidase: FNZ07_05815; beta-glucosidase: FNZ07_16935.
Prunasin <=> Amygdalin. Prunasin + D-Glucose <=> Amygdalin + H2O (R02985, EC 3.2.1.21). Catalysed by beta-glucosidase: FNZ07_05815; beta-glucosidase: FNZ07_16935.
(S)-3-Hydroxybutanoyl-CoA <=> Crotonoyl-CoA. (S)-3-Hydroxybutanoyl-CoA <=> Crotonoyl-CoA + H2O (R03026, EC 4.2.1.17). Catalysed by enoyl-CoA hydratase: FNZ07_30985.
(S)-2-Methylbutanoyl-CoA <=> 2-Methylbut-2-enoyl-CoA. (S)-2-Methylbutanoyl-CoA + Acceptor <=> 2-Methylbut-2-enoyl-CoA + Reduced acceptor (R03172, EC 1.3.8.7). Catalysed by acyl-CoA dehydrogenase: FNZ07_03650, FNZ07_05310, FNZ07_19915, FNZ07_21770, FNZ07_28845, FNZ07_30155.
(R)-3-(4-Hydroxyphenyl)lactate <=> 3-(4-Hydroxyphenyl)pyruvate. (R)-3-(4-Hydroxyphenyl)lactate + NAD+ <=> 3-(4-Hydroxyphenyl)pyruvate + NADH + H+ (R03337, EC 1.1.1.237). Catalysed by hydroxycarboxylate dehydrogenase B: FNZ07_00650.
(R)-3-(4-Hydroxyphenyl)lactate <=> 3-(4-Hydroxyphenyl)pyruvate. (R)-3-(4-Hydroxyphenyl)lactate + NADP+ <=> 3-(4-Hydroxyphenyl)pyruvate + NADPH + H+ (R03339, EC 1.1.1.237). Catalysed by hydroxycarboxylate dehydrogenase B: FNZ07_00650.
5-Phosphoribosylamine <=> 5'-Phosphoribosylglycinamide. ATP + 5-Phosphoribosylamine + Glycine <=> ADP + Orthophosphate + 5'-Phosphoribosylglycinamide (R04144, EC 6.3.4.13). Catalysed by phosphoribosylamine---glycine ligase: purD (FNZ07_19455).
5'-Phosphoribosyl-N-formylglycinamide <=> 2-(Formamido)-N1-(5'-phosphoribosyl)acetamidine. ATP + 5'-Phosphoribosyl-N-formylglycinamide + L-Glutamine + H2O <=> ADP + Orthophosphate + 2-(Formamido)-N1-(5'-phosphoribosyl)acetamidine + L-Glutamate (R04463, EC 6.3.5.3). Catalysed by phosphoribosylformylglycinamidine synthase: purL (FNZ07_22700).
2-(Formamido)-N1-(5'-phosphoribosyl)acetamidine <=> Aminoimidazole ribotide. ATP + 2-(Formamido)-N1-(5'-phosphoribosyl)acetamidine <=> ADP + Orthophosphate + Aminoimidazole ribotide (R04208, EC 6.3.3.1). Catalysed by phosphoribosylformylglycinamidine cyclo-ligase: FNZ07_12960, purM (FNZ07_16415).
Aminoimidazole ribotide <=> 5-Carboxyamino-1-(5-phospho-D-ribosyl)imidazole. ATP + Aminoimidazole ribotide + HCO3- <=> ADP + Orthophosphate + 5-Carboxyamino-1-(5-phospho-D-ribosyl)imidazole (R07404, EC 6.3.4.18). Catalysed by 5-(carboxyamino)imidazole ribonucleotide synthase: FNZ07_29955.
5-Carboxyamino-1-(5-phospho-D-ribosyl)imidazole <=> 1-(5-Phospho-D-ribosyl)-5-amino-4-imidazolecarboxylate (R07405, EC 5.4.99.18). Catalysed by 5-(carboxyamino)imidazole ribonucleotide mutase: purE (FNZ07_29960).
1-(5-Phospho-D-ribosyl)-5-amino-4-imidazolecarboxylate <=> 1-(5'-Phosphoribosyl)-5-amino-4-(N-succinocarboxamide)-imidazole. ATP + 1-(5-Phospho-D-ribosyl)-5-amino-4-imidazolecarboxylate + L-Aspartate <=> ADP + Orthophosphate + 1-(5'-Phosphoribosyl)-5-amino-4-(N-succinocarboxamide)-imidazole (R04591, EC 6.3.2.6). Catalysed by phosphoribosylaminoimidazole-succinocarboxamide synthase: FNZ07_29965.
1-(5'-Phosphoribosyl)-5-amino-4-(N-succinocarboxamide)-imidazole <=> 1-(5'-Phosphoribosyl)-5-amino-4-imidazolecarboxamide. 1-(5'-Phosphoribosyl)-5-amino-4-(N-succinocarboxamide)-imidazole <=> Fumarate + 1-(5'-Phosphoribosyl)-5-amino-4-imidazolecarboxamide (R04559, EC 4.3.2.2). Catalysed by adenylosuccinate lyase: purB (FNZ07_15990).
1-(5'-Phosphoribosyl)-5-amino-4-imidazolecarboxamide <=> 1-(5'-Phosphoribosyl)-5-formamido-4-imidazolecarboxamide. 10-Formyltetrahydrofolate + 1-(5'-Phosphoribosyl)-5-amino-4-imidazolecarboxamide <=> Tetrahydrofolate + 1-(5'-Phosphoribosyl)-5-formamido-4-imidazolecarboxamide (R04560, EC 2.1.2.3). Catalysed by phosphoribosylaminoimidazolecarboxamide formyltransferase / IMP cyclohydrolase: purH.
5'-Phosphoribosylglycinamide <=> 5'-Phosphoribosyl-N-formylglycinamide. Formate + ATP + 5'-Phosphoribosylglycinamide <=> ADP + Orthophosphate + 5'-Phosphoribosyl-N-formylglycinamide (R06974, EC 6.3.1.21). Catalysed by phosphoribosylglycinamide formyltransferase 2: purT (FNZ07_19325).
(2S,3S)-3-Hydroxy-2-methylbutanoyl-CoA <=> 2-Methylbut-2-enoyl-CoA. (2S,3S)-3-Hydroxy-2-methylbutanoyl-CoA <=> 2-Methylbut-2-enoyl-CoA + H2O (R04204, EC 4.2.1.17). Catalysed by enoyl-CoA hydratase: FNZ07_30985.
2-Octaprenyl-6-methoxy-1,4-benzoquinone <=> 2-Octaprenyl-3-methyl-6-methoxy-1,4-benzoquinone. 2-Octaprenyl-6-methoxy-1,4-benzoquinone + S-Adenosyl-L-methionine <=> 2-Octaprenyl-3-methyl-6-methoxy-1,4-benzoquinone + S-Adenosyl-L-homocysteine (R04990). Catalysed by demethylmenaquinone methyltransferase / 2-methoxy-6-polyprenyl-1,4-benzoquinol methylase: ubiE.
2-Octaprenyl-3-methyl-5-hydroxy-6-methoxy-1,4-benzoquinone <=> Ubiquinone-8. 2-Octaprenyl-3-methyl-5-hydroxy-6-methoxy-1,4-benzoquinone + S-Adenosyl-L-methionine <=> Ubiquinone-8 + S-Adenosyl-L-homocysteine (R05614, EC 2.1.1.64). Catalysed by 2-polyprenyl-6-hydroxyphenyl methylase / 3-demethylubiquinone-9 3-methyltransferase: ubiG.
3,5-Dihydroxy-phenylglycine <=> 3,5-Dihydroxyphenylglyoxylate. 3,5-Dihydroxy-phenylglycine + 2-Oxoglutarate <=> 3,5-Dihydroxyphenylglyoxylate + L-Glutamate (R06634, EC 2.6.1.103). Catalysed by (S)-3,5-dihydroxyphenylglycine transaminase: FNZ07_11715.
Diplopterol <=> Squalene. Squalene + H2O <=> Diplopterol (R07323, EC 4.2.1.129). Catalysed by squalene-hopene/tetraprenyl-beta-curcumene cyclase: shc (FNZ07_04850).
Ethanol <=> Acetaldehyde. Ethanol + Ubiquinone <=> Acetaldehyde + Ubiquinol (R09479, EC 1.1.5.5). Catalysed by alcohol dehydrogenase (quinone), cytochrome c subunit: FNZ07_10700.
UDP-glucose <=> D-Glucose 1-phosphate. UTP + D-Glucose 1-phosphate <=> Diphosphate + UDP-glucose (R00289, EC 2.7.7.9). Catalysed by UTP--glucose-1-phosphate uridylyltransferase: galU (FNZ07_22985), galU (FNZ07_26960).
D-Fructose <=> D-Fructose 6-phosphate. ATP + D-Fructose <=> ADP + D-Fructose 6-phosphate (R00760, EC 2.7.1.4). Catalysed by fructokinase: FNZ07_14780.
Sucrose <=> D-Fructose. Sucrose + H2O <=> D-Fructose + D-Glucose (R00801, EC 3.2.1.20). Catalysed by alpha-glucosidase: FNZ07_09370.
UDP-glucose <=> alpha,alpha'-Trehalose 6-phosphate. UDP-glucose + alpha-D-Glucose 6-phosphate <=> UDP + alpha,alpha'-Trehalose 6-phosphate (R02737, EC 2.4.1.15). Catalysed by trehalose 6-phosphate synthase: otsA (FNZ07_16460), otsA (FNZ07_19040), otsA (FNZ07_22830), otsA (FNZ07_27255).
alpha,alpha'-Trehalose 6-phosphate <=> alpha,alpha-Trehalose. alpha,alpha'-Trehalose 6-phosphate + H2O <=> alpha,alpha-Trehalose + Orthophosphate (R02778, EC 3.1.3.12). Catalysed by trehalose 6-phosphate phosphatase: otsB (FNZ07_27260).
Prephytoene diphosphate <=> all-trans-Phytoene + Diphosphate (R07270, EC 2.5.1.32). Catalysed by 15-cis-phytoene synthase: FNZ07_22495.
Enzyme N6-(dihydrolipoyl)lysine + NAD+ <=> Enzyme N6-(lipoyl)lysine + NADH + H+ (R07618, EC 1.8.1.4). Catalysed by dihydrolipoyl dehydrogenase: lpdA.

[Other genes on the map]
plsX (FNZ07_27530): phosphate acyltransferase PlsX [K03621; EC 2.3.1.274]
FNZ07_29835: L-iditol 2-dehydrogenase [K08261; EC 1.1.99.21, 1.1.99.22]
aguB (FNZ07_05075): N-carbamoylputrescine amidase [K12251; EC 3.5.1.53]
FNZ07_25530: hydratase [K12251; EC 3.5.1.53]

[Modules complete in this genome]
Valine/isoleucine biosynthesis, pyruvate => valine / 2-oxobutanoate => isoleucine (M00019)
Shikimate pathway, phosphoenolpyruvate + erythrose-4P => chorismate (M00022)
Tryptophan biosynthesis, chorismate => tryptophan (M00023)
Phenylalanine biosynthesis, chorismate => phenylpyruvate => phenylalanine (M00024)
Histidine biosynthesis, PRPP => histidine (M00026)
Glyoxylate cycle (M00012)
Ubiquinone biosynthesis, prokaryotes, chorismate (+ polyprenyl-PP) => ubiquinol (M00117)
Pantothenate biosynthesis, valine/L-aspartate => pantothenate (M00119)
Threonine biosynthesis, aspartate => homoserine => threonine (M00018)
Heme biosynthesis, plants and bacteria, glutamate => heme (M00121)
Trehalose biosynthesis, D-glucose-1P => trehalose (M00565)
Leucine biosynthesis, 2-oxoisovalerate => 2-oxoisocaproate (M00432)
